One subsystem of KBase model GCF_000008505.1, a genome-scale metabolic model of [Bacillus thuringiensis] serovar konkukian str. 97-27: 86 reactions and 147 genes.
The model file names no subsystems; reactions are grouped by the subsystem or pathway that their identifiers have in BiGG, VMH, KEGG or MetaCyc, so a group may be only a fragment of its pathway.

1. ADNt2r
   H+ [extracellular space] + Adenosine [extracellular space] <-> H+ [cytosol] + Adenosine [cytosol]
   Genes: BT9727_4916

2. L-methionine R-oxide transport via ABC system
   H2O [cytosol] + ATP [cytosol] + L-methionine R-oxide [extracellular space] -> ADP [cytosol] + Phosphate [cytosol] + H+ [cytosol] + L-methionine R-oxide [cytosol]
   Genes: BT9727_0283 and BT9727_4694 and BT9727_4695 and BT9727_0282 and BT9727_4693

3. Lead (Pb+2) ABC transporter
   H2O [cytosol] + ATP [cytosol] + Pb [cytosol] -> ADP [cytosol] + Phosphate [cytosol] + H+ [cytosol] + Pb [extracellular space]
   Genes: BT9727_0388 and BT9727_3475

4. arsenobetaine transport in via proton symport
   H+ [extracellular space] + ARSENOBETAINE [extracellular space] <-> H+ [cytosol] + ARSENOBETAINE [cytosol]
   Genes: BT9727_4919 and BT9727_0465

5. oligopeptide-transporting ATPase, EC 3.6.3.23, 3.A.1.5.-
   H2O [cytosol] + ATP [cytosol] + L-alanylglycine [extracellular space] -> ADP [cytosol] + Phosphate [cytosol] + H+ [cytosol] + L-alanylglycine [cytosol]
   Genes: (BT9727_4235 and BT9727_1087 and BT9727_0209 and BT9727_0826) or (BT9727_0712 and BT9727_0174 and BT9727_0824 and BT9727_0568 and BT9727_1085 and BT9727_0207 and BT9727_2051 and BT9727_2166 and BT9727_4232) or (BT9727_1086 and BT9727_0175 and BT9727_4234 and BT9727_0571 and BT9727_0825 and BT9727_0208) or (BT9727_0183 and pBT9727_0055 and BT9727_4231 and BT9727_2608 and BT9727_1675 and BT9727_2636 and BT9727_2953 and BT9727_0748 and BT9727_1083 and BT9727_0567 and BT9727_1709 and BT9727_0177 and BT9727_3345 and BT9727_1856 and BT9727_3344 and BT9727_0205 and BT9727_3340 and BT9727_1676 and BT9727_0182 and BT9727_0822 and BT9727_1089)

6. deoxyuridine transport in via proton symport
   H+ [extracellular space] + Deoxyuridine [extracellular space] <-> H+ [cytosol] + Deoxyuridine [cytosol]
   Genes: BT9727_4916

7. Dipeptide transport via ABC system (ala-thr), EC 3.A.1.5.-
   H2O [cytosol] + ATP [cytosol] + ala-L-Thr-L [extracellular space] -> ADP [cytosol] + Phosphate [cytosol] + H+ [cytosol] + ala-L-Thr-L [cytosol]
   Genes: (BT9727_4235 and BT9727_1087 and BT9727_0209 and BT9727_0826) or (BT9727_0712 and BT9727_0174 and BT9727_0824 and BT9727_0568 and BT9727_1085 and BT9727_2051 and BT9727_0207 and BT9727_2166 and BT9727_4232) or (BT9727_1086 and BT9727_0175 and BT9727_4234 and BT9727_0571 and BT9727_0825 and BT9727_0208) or (BT9727_0183 and pBT9727_0055 and BT9727_2608 and BT9727_4231 and BT9727_1675 and BT9727_2636 and BT9727_2953 and BT9727_0748 and BT9727_1083 and BT9727_0567 and BT9727_1709 and BT9727_3345 and BT9727_0177 and BT9727_1856 and BT9727_3344 and BT9727_0205 and BT9727_3340 and BT9727_1676 and BT9727_0182 and BT9727_0822 and BT9727_1089)

8. phosphate ABC transporter permease protein
   PPi [cytosol] + H+ [cytosol] -> PPi [extracellular space] + H+ [extracellular space]
   Genes: BT9727_1335

9. Dipeptide transport via ABC system (ala-glu), EC 3.A.1.5.-
   H2O [cytosol] + ATP [cytosol] + ala-L-glu-L [extracellular space] -> ADP [cytosol] + Phosphate [cytosol] + H+ [cytosol] + ala-L-glu-L [cytosol]
   Genes: (BT9727_4235 and BT9727_1087 and BT9727_0209 and BT9727_0826) or (BT9727_0712 and BT9727_0174 and BT9727_0824 and BT9727_0568 and BT9727_1085 and BT9727_0207 and BT9727_2051 and BT9727_2166 and BT9727_4232) or (BT9727_1086 and BT9727_0175 and BT9727_4234 and BT9727_0571 and BT9727_0825 and BT9727_0208) or (BT9727_0183 and pBT9727_0055 and BT9727_4231 and BT9727_2608 and BT9727_1675 and BT9727_2636 and BT9727_2953 and BT9727_0748 and BT9727_1083 and BT9727_0567 and BT9727_0177 and BT9727_1709 and BT9727_3345 and BT9727_1856 and BT9727_3344 and BT9727_0205 and BT9727_3340 and BT9727_0822 and BT9727_0182 and BT9727_1676 and BT9727_1089)

10. salicin transport via PEP:Pyr PTS
   Phosphoenolpyruvate [cytosol] + Salicin [extracellular space] <-> Pyruvate [cytosol] + Salicin-6P [cytosol]
   Genes: BT9727_3789 and BT9727_0877

11. INSt2r
   H+ [extracellular space] + Inosine [extracellular space] <-> H+ [cytosol] + Inosine [cytosol]
   Genes: BT9727_4916

12. Transport of cytidine, extracellular
   H+ [extracellular space] + Cytidine [extracellular space] <-> H+ [cytosol] + Cytidine [cytosol]
   Genes: BT9727_4916

13. menauinol oxidase (7:2 protons)
   0.5 O2 [cytosol] + 4 H+ [cytosol] + mql7 [cytosol] -> H2O [cytosol] + 4 H+ [extracellular space] + Menaquinone 7 [cytosol]
   Genes: BT9727_0612 and BT9727_0610 and BT9727_0611 and BT9727_0613

14. cytochrome-c reductase (menaquinol 7: 3 protons), EC 1.10.2.2
   H+ [cytosol] + 2 Cytochrome c3+ [cytosol] + mql7 [cytosol] <-> 3 H+ [extracellular space] + 2 Cytochrome c2+ [cytosol] + Menaquinone 7 [cytosol]
   Genes: BT9727_1406 and BT9727_1405 and BT9727_1404

15. cytochrome-c oxidase (H+/e- = 2), EC 1.9.3.1
   0.5 O2 [cytosol] + 6 H+ [cytosol] + 2 Cytochrome c2+ [cytosol] <-> H2O [cytosol] + 4 H+ [extracellular space] + 2 Cytochrome c3+ [cytosol]
   Genes: BT9727_3685 and BT9727_3686 and BT9727_3684 and BT9727_3687

16. glycerol-3-phosphate transport in via proton symport
   H+ [extracellular space] + Glycerol-3-phosphate [extracellular space] <-> H+ [cytosol] + Glycerol-3-phosphate [cytosol]
   Genes: BT9727_0572

17. Transport of thymidine, extracellular
   H+ [extracellular space] + Thymidine [extracellular space] <-> H+ [cytosol] + Thymidine [cytosol]
   Genes: BT9727_4916

18. Branched chain amino acid:H+ symporter (Leucine)
   H+ [extracellular space] + L-Leucine [extracellular space] <-> H+ [cytosol] + L-Leucine [cytosol]
   Genes: BT9727_1751 and BT9727_1324 and BT9727_1878 and BT9727_0713 and BT9727_2898 and BT9727_4283 and BT9727_0600

19. oligopeptide-transporting ATPase, EC 3.6.3.23, 3.A.1.5.-
   H2O [cytosol] + ATP [cytosol] + Cys-Gly [extracellular space] -> ADP [cytosol] + Phosphate [cytosol] + H+ [cytosol] + Cys-Gly [cytosol]
   Genes: (BT9727_4235 and BT9727_1087 and BT9727_0209 and BT9727_0826) or (BT9727_0712 and BT9727_0174 and BT9727_0824 and BT9727_0568 and BT9727_1085 and BT9727_2051 and BT9727_0207 and BT9727_2166 and BT9727_4232) or (BT9727_1086 and BT9727_0175 and BT9727_4234 and BT9727_0571 and BT9727_0825 and BT9727_0208) or (BT9727_0183 and pBT9727_0055 and BT9727_2608 and BT9727_4231 and BT9727_1675 and BT9727_2636 and BT9727_2953 and BT9727_0748 and BT9727_1083 and BT9727_0567 and BT9727_0177 and BT9727_3345 and BT9727_1709 and BT9727_1856 and BT9727_3344 and BT9727_0205 and BT9727_3340 and BT9727_1676 and BT9727_0822 and BT9727_0182 and BT9727_1089)

20. transport of (r)-3-hydroxybutanoate [extraorganism-cytosol](passive)
   (R)-3-Hydroxybutanoate [extracellular space] <-> (R)-3-Hydroxybutanoate [cytosol]
   Genes: BT9727_2707 and BT9727_2005

21. Ammonia transport via diffusion
   NH3 [extracellular space] <-> NH3 [cytosol]
   Genes: BT9727_1059

22. hexanesulfonate transport via ABC system
   H2O [cytosol] + ATP [cytosol] + hexanesulfonate [extracellular space] -> ADP [cytosol] + Phosphate [cytosol] + H+ [cytosol] + hexanesulfonate [cytosol]
   Genes: BT9727_2664 and BT9727_2663 and BT9727_2665

23. oligopeptide-transporting ATPase, EC 3.6.3.23, 3.A.1.5.-
   H2O [cytosol] + ATP [cytosol] + Gly-Met [extracellular space] -> ADP [cytosol] + Phosphate [cytosol] + H+ [cytosol] + Gly-Met [cytosol]
   Genes: (BT9727_4235 and BT9727_1087 and BT9727_0209 and BT9727_0826) or (BT9727_0712 and BT9727_0174 and BT9727_0824 and BT9727_0568 and BT9727_1085 and BT9727_2051 and BT9727_0207 and BT9727_2166 and BT9727_4232) or (BT9727_1086 and BT9727_0175 and BT9727_4234 and BT9727_0571 and BT9727_0825 and BT9727_0208) or (BT9727_0183 and pBT9727_0055 and BT9727_4231 and BT9727_2608 and BT9727_1675 and BT9727_2636 and BT9727_2953 and BT9727_0748 and BT9727_1083 and BT9727_0567 and BT9727_0177 and BT9727_3345 and BT9727_1709 and BT9727_1856 and BT9727_3344 and BT9727_0205 and BT9727_3340 and BT9727_1676 and BT9727_0822 and BT9727_0182 and BT9727_1089)

24. Proline-specific permease
   H+ [extracellular space] + GABA [extracellular space] <-> H+ [cytosol] + GABA [cytosol]
   Genes: BT9727_3468

25. cytochrome oxidase bo3 (ubiquinol-8: 2.5 protons)
   0.5 O2 [cytosol] + 2.5 H+ [cytosol] + Ubiquinol-8 [cytosol] -> H2O [cytosol] + 2.5 H+ [extracellular space] + Ubiquinone-8 [cytosol]
   Genes: (BT9727_4905 and BT9727_4528 and BT9727_3721 and BT9727_1777 and BT9727_4529 and BT9727_4906 and BT9727_1778) or BT9727_4253 or (BT9727_1779 and BT9727_1780 and BT9727_2944)

26. Transport of deoxyadenosine, extracellular
   H+ [extracellular space] + Deoxyadenosine [extracellular space] <-> H+ [cytosol] + Deoxyadenosine [cytosol]
   Genes: BT9727_4916

27. oligopeptide-transporting ATPase, EC 3.6.3.23, 3.A.1.5.-
   H2O [cytosol] + ATP [cytosol] + ala-L-asp-L [extracellular space] -> ADP [cytosol] + Phosphate [cytosol] + H+ [cytosol] + ala-L-asp-L [cytosol]
   Genes: (BT9727_4235 and BT9727_1087 and BT9727_0209 and BT9727_0826) or (BT9727_0712 and BT9727_0174 and BT9727_0824 and BT9727_0568 and BT9727_1085 and BT9727_2051 and BT9727_0207 and BT9727_2166 and BT9727_4232) or (BT9727_1086 and BT9727_0175 and BT9727_4234 and BT9727_0571 and BT9727_0825 and BT9727_0208) or (BT9727_0183 and pBT9727_0055 and BT9727_4231 and BT9727_2608 and BT9727_1675 and BT9727_2636 and BT9727_2953 and BT9727_0748 and BT9727_1083 and BT9727_0567 and BT9727_0177 and BT9727_1709 and BT9727_3345 and BT9727_1856 and BT9727_3344 and BT9727_0205 and BT9727_3340 and BT9727_0822 and BT9727_0182 and BT9727_1676 and BT9727_1089)

28. Transport of deoxycytidine, extracellular
   H+ [extracellular space] + Deoxycytidine [extracellular space] <-> H+ [cytosol] + Deoxycytidine [cytosol]
   Genes: BT9727_4916

29. Branched chain amino acid:H+ symporter (Isoleucine)
   H+ [extracellular space] + L-Isoleucine [extracellular space] <-> H+ [cytosol] + L-Isoleucine [cytosol]
   Genes: BT9727_1751 and BT9727_1324 and BT9727_0713 and BT9727_1878 and BT9727_2898 and BT9727_4283 and BT9727_0600

30. Gly-Phe ABC transporters, EC 3.A.1.5.-
   H2O [cytosol] + ATP [cytosol] + Gly-Phe [extracellular space] -> ADP [cytosol] + Phosphate [cytosol] + H+ [cytosol] + Gly-Phe [cytosol]
   Genes: (BT9727_4235 and BT9727_1087 and BT9727_0209 and BT9727_0826) or (BT9727_0712 and BT9727_0174 and BT9727_0824 and BT9727_0568 and BT9727_1085 and BT9727_0207 and BT9727_2051 and BT9727_2166 and BT9727_4232) or (BT9727_1086 and BT9727_0175 and BT9727_4234 and BT9727_0571 and BT9727_0825 and BT9727_0208) or (BT9727_0183 and pBT9727_0055 and BT9727_4231 and BT9727_2608 and BT9727_1675 and BT9727_2636 and BT9727_2953 and BT9727_0748 and BT9727_1083 and BT9727_0567 and BT9727_0177 and BT9727_3345 and BT9727_1709 and BT9727_1856 and BT9727_3344 and BT9727_0205 and BT9727_3340 and BT9727_0822 and BT9727_0182 and BT9727_1676 and BT9727_1089)

31. ARGt2
   L-Arginine [extracellular space] + H+ [extracellular space] <-> L-Arginine [cytosol] + H+ [cytosol]
   Genes: BT9727_2735 and BT9727_0409 and BT9727_0555 and BT9727_0614

32. SERt2, EC 2.A.42.-.-
   L-Serine [extracellular space] + H+ [extracellular space] <-> L-Serine [cytosol] + H+ [cytosol]
   Genes: BT9727_3177

33. ferrichrome transport via ABC system
   H2O [cytosol] + ATP [cytosol] + Ferrichrome [extracellular space] -> ADP [cytosol] + Phosphate [cytosol] + H+ [cytosol] + Ferrichrome [cytosol]
   Genes: BT9727_0318 and BT9727_5062 and BT9727_3246

34. Aspartate-H+ symport
   L-Aspartate [extracellular space] + H+ [extracellular space] <-> L-Aspartate [cytosol] + H+ [cytosol]
   Genes: BT9727_1648 and BT9727_1315

35. Butyro-betaine ABC transport
   H2O [cytosol] + ATP [cytosol] + Butyro-betaine [extracellular space] -> ADP [cytosol] + Phosphate [cytosol] + H+ [cytosol] + Butyro-betaine [cytosol]
   Genes: BT9727_2064 and BT9727_2548 and BT9727_2549 and BT9727_2550 and BT9727_2063

36. Gly-Cys ABC transporters, EC 3.A.1.5.-
   H2O [cytosol] + ATP [cytosol] + Gly-Cys [extracellular space] -> ADP [cytosol] + Phosphate [cytosol] + H+ [cytosol] + Gly-Cys [cytosol]
   Genes: (BT9727_4235 and BT9727_1087 and BT9727_0209 and BT9727_0826) or (BT9727_0712 and BT9727_0174 and BT9727_0824 and BT9727_0568 and BT9727_1085 and BT9727_0207 and BT9727_2051 and BT9727_2166 and BT9727_4232) or (BT9727_1086 and BT9727_0175 and BT9727_4234 and BT9727_0571 and BT9727_0825 and BT9727_0208) or (BT9727_0183 and pBT9727_0055 and BT9727_4231 and BT9727_2608 and BT9727_1675 and BT9727_2636 and BT9727_2953 and BT9727_0748 and BT9727_1083 and BT9727_0567 and BT9727_0177 and BT9727_1709 and BT9727_3345 and BT9727_1856 and BT9727_3344 and BT9727_0205 and BT9727_3340 and BT9727_0822 and BT9727_0182 and BT9727_1676 and BT9727_1089)

37. deoxyguanosine transport in via proton symport
   H+ [extracellular space] + Deoxyguanosine [extracellular space] <-> H+ [cytosol] + Deoxyguanosine [cytosol]
   Genes: BT9727_4916

38. Xanthine ion-coupled transport, EC 2.A.40.-.-
   H+ [extracellular space] + XAN [extracellular space] <-> H+ [cytosol] + XAN [cytosol]
   Genes: BT9727_5076 and BT9727_4227 and BT9727_1448

39. oligopeptide-transporting ATPase, EC 3.6.3.23, 3.A.1.5.-
   H2O [cytosol] + ATP [cytosol] + Gly-Gln [extracellular space] -> ADP [cytosol] + Phosphate [cytosol] + H+ [cytosol] + Gly-Gln [cytosol]
   Genes: (BT9727_4235 and BT9727_1087 and BT9727_0209 and BT9727_0826) or (BT9727_0712 and BT9727_0174 and BT9727_0824 and BT9727_0568 and BT9727_1085 and BT9727_0207 and BT9727_2051 and BT9727_2166 and BT9727_4232) or (BT9727_1086 and BT9727_0175 and BT9727_4234 and BT9727_0571 and BT9727_0825 and BT9727_0208) or (BT9727_0183 and pBT9727_0055 and BT9727_2608 and BT9727_4231 and BT9727_1675 and BT9727_2636 and BT9727_2953 and BT9727_0748 and BT9727_1083 and BT9727_0567 and BT9727_0177 and BT9727_3345 and BT9727_1709 and BT9727_1856 and BT9727_3344 and BT9727_0205 and BT9727_3340 and BT9727_1676 and BT9727_0822 and BT9727_0182 and BT9727_1089)

40. riboflavin transport in via proton symport
   H+ [extracellular space] + Riboflavin [extracellular space] <-> H+ [cytosol] + Riboflavin [cytosol]
   Genes: BT9727_1364

41. deoxyinosine transport in via proton symport
   H+ [extracellular space] + Deoxyinosine [extracellular space] <-> H+ [cytosol] + Deoxyinosine [cytosol]
   Genes: BT9727_4916

42. iron (III) dicitrate transport via ABC system
   H2O [cytosol] + ATP [cytosol] + 2 Citrate [extracellular space] + fe3 [extracellular space] -> ADP [cytosol] + Phosphate [cytosol] + H+ [cytosol] + 2 Citrate [cytosol] + fe3 [cytosol]
   Genes: BT9727_3245 and BT9727_2038

43. Na+ Glutamine symporter
   L-Glutamine [extracellular space] + Na+ [extracellular space] <-> L-Glutamine [cytosol] + Na+ [cytosol]
   Genes: BT9727_2908

44. monosaccharide-transporting ATPase, EC 3.6.3.17
   H2O [cytosol] + ATP [cytosol] + Thyminose [extracellular space] -> ADP [cytosol] + Phosphate [cytosol] + H+ [cytosol] + Thyminose [cytosol]
   Genes: BT9727_0577 and BT9727_0579 and BT9727_0659 and BT9727_0660 and BT9727_0578 and BT9727_0580

45. Arsenate transporter
   Arsenate [cytosol] -> Arsenate [extracellular space]
   Genes: BT9727_4621 and BT9727_4907 and BT9727_3243

46. Inorganic phosphate transporter, EC 2.A.20.-.-
   Phosphate [cytosol] + H+ [cytosol] -> Phosphate [extracellular space] + H+ [extracellular space]
   Genes: BT9727_1335

47. Alanine-Sodium symporter
   L-Alanine [extracellular space] + Na+ [extracellular space] <-> L-Alanine [cytosol] + Na+ [cytosol]
   Genes: BT9727_2590 and BT9727_4758 and BT9727_0549 and BT9727_4768

48. ZN2t4
   Zn2+ [cytosol] + H+ [extracellular space] + K+ [extracellular space] <-> Zn2+ [extracellular space] + H+ [cytosol] + K+ [cytosol]
   Genes: BT9727_1607

49. Gly-Try ABC transporters, EC 3.A.1.5.-
   H2O [cytosol] + ATP [cytosol] + Gly-Tyr [extracellular space] -> ADP [cytosol] + Phosphate [cytosol] + H+ [cytosol] + Gly-Tyr [cytosol]
   Genes: (BT9727_4235 and BT9727_1087 and BT9727_0209 and BT9727_0826) or (BT9727_0712 and BT9727_0174 and BT9727_0824 and BT9727_0568 and BT9727_1085 and BT9727_2051 and BT9727_0207 and BT9727_2166 and BT9727_4232) or (BT9727_1086 and BT9727_0175 and BT9727_4234 and BT9727_0571 and BT9727_0825 and BT9727_0208) or (BT9727_0183 and pBT9727_0055 and BT9727_2608 and BT9727_4231 and BT9727_1675 and BT9727_2636 and BT9727_2953 and BT9727_0748 and BT9727_1083 and BT9727_0567 and BT9727_1709 and BT9727_0177 and BT9727_3345 and BT9727_1856 and BT9727_3344 and BT9727_0205 and BT9727_3340 and BT9727_0182 and BT9727_0822 and BT9727_1676 and BT9727_1089)

50. Proton sodium antiport
   H+ [cytosol] + Na+ [extracellular space] <-> H+ [extracellular space] + Na+ [cytosol]
   Genes: (BT9727_4756 and BT9727_4275 and BT9727_4474) or BT9727_0729 or BT9727_0609 or (BT9727_0310 and BT9727_0609)

51. Glycine betaine transport via proton symport, reversible, EC 2.A.1.6.-
   H+ [extracellular space] + BET [extracellular space] <-> H+ [cytosol] + BET [cytosol]
   Genes: BT9727_4919 and BT9727_0465

52. cobalt transport in/out via permease (no H+)
   Co2+ [cytosol] <-> Co2+ [extracellular space]
   Genes: BT9727_2922 and BT9727_1866 and BT9727_3825

53. arsenobetaine transport in via ABC system
   H2O [cytosol] + ATP [cytosol] + ARSENOBETAINE [extracellular space] -> ADP [cytosol] + Phosphate [cytosol] + H+ [cytosol] + ARSENOBETAINE [cytosol]
   Genes: BT9727_2064 and BT9727_2548 and BT9727_2549 and BT9727_2550 and BT9727_2063

54. L-methionine S-oxide transport via ABC system
   H2O [cytosol] + ATP [cytosol] + L-Methionine S-oxide [extracellular space] -> ADP [cytosol] + Phosphate [cytosol] + H+ [cytosol] + L-Methionine S-oxide [cytosol]
   Genes: BT9727_0283 and BT9727_4694 and BT9727_4695 and BT9727_0282 and BT9727_4693

55. Transport of a-ketoglutarate, extracellular, EC 2.A.1.6.-
   2-Oxoglutarate [extracellular space] + H+ [extracellular space] <-> 2-Oxoglutarate [cytosol] + H+ [cytosol]
   Genes: BT9727_2294

56. oligopeptide-transporting ATPase, EC 3.6.3.23, 3.A.1.5.-
   H2O [cytosol] + ATP [cytosol] + Ala-Leu [extracellular space] -> ADP [cytosol] + Phosphate [cytosol] + H+ [cytosol] + Ala-Leu [cytosol]
   Genes: (BT9727_4235 and BT9727_1087 and BT9727_0209 and BT9727_0826) or (BT9727_0712 and BT9727_0174 and BT9727_0824 and BT9727_0568 and BT9727_1085 and BT9727_2051 and BT9727_0207 and BT9727_2166 and BT9727_4232) or (BT9727_1086 and BT9727_0175 and BT9727_4234 and BT9727_0571 and BT9727_0825 and BT9727_0208) or (BT9727_0183 and pBT9727_0055 and BT9727_2608 and BT9727_4231 and BT9727_1675 and BT9727_2636 and BT9727_2953 and BT9727_0748 and BT9727_1083 and BT9727_0567 and BT9727_0177 and BT9727_1709 and BT9727_3345 and BT9727_1856 and BT9727_3344 and BT9727_0205 and BT9727_3340 and BT9727_0822 and BT9727_0182 and BT9727_1676 and BT9727_1089)

57. cadminum transport out via antiport
   H+ [extracellular space] + K+ [extracellular space] + Cd2+ [cytosol] <-> H+ [cytosol] + K+ [cytosol] + Cd2+ [extracellular space]
   Genes: BT9727_1607

58. cysteate transport via ABC system
   H2O [cytosol] + ATP [cytosol] + L-Cysteate [extracellular space] -> ADP [cytosol] + Phosphate [cytosol] + H+ [cytosol] + L-Cysteate [cytosol]
   Genes: BT9727_2664 and BT9727_2663 and BT9727_2665

59. oligopeptide-transporting ATPase, EC 3.6.3.23
   H2O [cytosol] + ATP [cytosol] + gly-asp-L [extracellular space] -> ADP [cytosol] + Phosphate [cytosol] + H+ [cytosol] + gly-asp-L [cytosol]
   Genes: (BT9727_4235 and BT9727_1087 and BT9727_0209 and BT9727_0826) or (BT9727_0712 and BT9727_0174 and BT9727_0824 and BT9727_0568 and BT9727_1085 and BT9727_2051 and BT9727_0207 and BT9727_2166 and BT9727_4232) or (BT9727_1086 and BT9727_0175 and BT9727_4234 and BT9727_0571 and BT9727_0825 and BT9727_0208) or (BT9727_0183 and pBT9727_0055 and BT9727_4231 and BT9727_2608 and BT9727_1675 and BT9727_2636 and BT9727_2953 and BT9727_0748 and BT9727_1083 and BT9727_0567 and BT9727_0177 and BT9727_3345 and BT9727_1709 and BT9727_1856 and BT9727_3344 and BT9727_0205 and BT9727_3340 and BT9727_0822 and BT9727_0182 and BT9727_1676 and BT9727_1089)

60. Fe(III)dicitrate-ABC transport, EC 3.6.3.34, 7.2.2.r
   H2O [cytosol] + ATP [cytosol] + Fe(III)dicitrate [extracellular space] -> ADP [cytosol] + Phosphate [cytosol] + H+ [cytosol] + Fe(III)dicitrate [cytosol]
   Genes: BT9727_3245 and BT9727_2038

61. nitrate transport in via proton symport
   H+ [extracellular space] + Nitrate [extracellular space] <-> H+ [cytosol] + Nitrate [cytosol]
   Genes: BT9727_1964

62. MOPS transport via ABC system
   H2O [cytosol] + ATP [cytosol] + MOPS [extracellular space] -> ADP [cytosol] + Phosphate [cytosol] + H+ [cytosol] + MOPS [cytosol]
   Genes: BT9727_2664 and BT9727_2663 and BT9727_2665

63. Hypoxanthine ion-coupled transport
   H+ [extracellular space] + HYXN [extracellular space] <-> H+ [cytosol] + HYXN [cytosol]
   Genes: BT9727_0604 and BT9727_0662

64. Dipeptide transport via ABC system (gly-pro-L), EC 3.A.1.5.-
   H2O [cytosol] + ATP [cytosol] + gly-pro-L [extracellular space] -> ADP [cytosol] + Phosphate [cytosol] + H+ [cytosol] + gly-pro-L [cytosol]
   Genes: (BT9727_4235 and BT9727_1087 and BT9727_0209 and BT9727_0826) or (BT9727_0712 and BT9727_0174 and BT9727_0824 and BT9727_0568 and BT9727_1085 and BT9727_2051 and BT9727_0207 and BT9727_2166 and BT9727_4232) or (BT9727_1086 and BT9727_0175 and BT9727_4234 and BT9727_0571 and BT9727_0825 and BT9727_0208) or (BT9727_0183 and pBT9727_0055 and BT9727_4231 and BT9727_2608 and BT9727_1675 and BT9727_2636 and BT9727_2953 and BT9727_0748 and BT9727_1083 and BT9727_0567 and BT9727_1709 and BT9727_3345 and BT9727_0177 and BT9727_1856 and BT9727_3344 and BT9727_0205 and BT9727_3340 and BT9727_0182 and BT9727_0822 and BT9727_1676 and BT9727_1089)

65. sulfate transport in via proton symport, EC 2.A.53.-.-
   Sulfate [extracellular space] + H+ [extracellular space] <-> Sulfate [cytosol] + H+ [cytosol]
   Genes: BT9727_0565 and BT9727_0780 and BT9727_2200

66. D-ribose transport out via ABC system, EC 3.A.1.2.-
   H2O [cytosol] + ATP [cytosol] + D-Ribose [cytosol] -> ADP [cytosol] + Phosphate [cytosol] + H+ [cytosol] + D-Ribose [extracellular space]
   Genes: BT9727_0577 and BT9727_0579 and BT9727_0659 and BT9727_0660 and BT9727_0578 and BT9727_0580

67. Gly-Leu ABC transporters, EC 3.A.1.5.-
   H2O [cytosol] + ATP [cytosol] + Gly-Leu [extracellular space] -> ADP [cytosol] + Phosphate [cytosol] + H+ [cytosol] + Gly-Leu [cytosol]
   Genes: (BT9727_4235 and BT9727_1087 and BT9727_0209 and BT9727_0826) or (BT9727_0712 and BT9727_0174 and BT9727_0824 and BT9727_0568 and BT9727_1085 and BT9727_0207 and BT9727_2051 and BT9727_2166 and BT9727_4232) or (BT9727_1086 and BT9727_0175 and BT9727_4234 and BT9727_0571 and BT9727_0825 and BT9727_0208) or (BT9727_0183 and pBT9727_0055 and BT9727_2608 and BT9727_4231 and BT9727_1675 and BT9727_2636 and BT9727_2953 and BT9727_0748 and BT9727_1083 and BT9727_0567 and BT9727_1709 and BT9727_3345 and BT9727_0177 and BT9727_1856 and BT9727_3344 and BT9727_0205 and BT9727_3340 and BT9727_0182 and BT9727_0822 and BT9727_1676 and BT9727_1089)

68. Biotin ABC transporter
   H2O [cytosol] + ATP [cytosol] + BIOT [extracellular space] -> ADP [cytosol] + Phosphate [cytosol] + H+ [cytosol] + BIOT [cytosol]
   Genes: BT9727_4627 and BT9727_3381

69. O2 transport via diffusion
   O2 [extracellular space] <-> O2 [cytosol]

70. choline transport via proton symport
   H+ [extracellular space] + Choline [extracellular space] <-> H+ [cytosol] + Choline [cytosol]
   Genes: BT9727_5125

71. Dipeptide transport via ABC system (gly-glu)
   H2O [cytosol] + ATP [cytosol] + gly-glu-L [extracellular space] -> ADP [cytosol] + Phosphate [cytosol] + H+ [cytosol] + gly-glu-L [cytosol]
   Genes: (BT9727_4235 and BT9727_1087 and BT9727_0209 and BT9727_0826) or (BT9727_0712 and BT9727_0174 and BT9727_0824 and BT9727_0568 and BT9727_1085 and BT9727_2051 and BT9727_0207 and BT9727_2166 and BT9727_4232) or (BT9727_1086 and BT9727_0175 and BT9727_4234 and BT9727_0571 and BT9727_0825 and BT9727_0208) or (BT9727_0183 and pBT9727_0055 and BT9727_4231 and BT9727_2608 and BT9727_1675 and BT9727_2636 and BT9727_2953 and BT9727_0748 and BT9727_1083 and BT9727_0567 and BT9727_1709 and BT9727_0177 and BT9727_3345 and BT9727_1856 and BT9727_3344 and BT9727_0205 and BT9727_3340 and BT9727_0822 and BT9727_0182 and BT9727_1676 and BT9727_1089)

72. L-valine transport in via proton symport
   H+ [extracellular space] + L-Valine [extracellular space] <-> H+ [cytosol] + L-Valine [cytosol]
   Genes: BT9727_1751 and BT9727_1324 and BT9727_1878 and BT9727_0713 and BT9727_2898 and BT9727_4283 and BT9727_0600

73. oligopeptide-transporting ATPase, EC 3.6.3.23, 3.A.1.5.-
   H2O [cytosol] + ATP [cytosol] + Ala-Gln [extracellular space] -> ADP [cytosol] + Phosphate [cytosol] + H+ [cytosol] + Ala-Gln [cytosol]
   Genes: (BT9727_4235 and BT9727_1087 and BT9727_0209 and BT9727_0826) or (BT9727_0712 and BT9727_0174 and BT9727_0824 and BT9727_0568 and BT9727_1085 and BT9727_0207 and BT9727_2051 and BT9727_2166 and BT9727_4232) or (BT9727_1086 and BT9727_0175 and BT9727_4234 and BT9727_0571 and BT9727_0825 and BT9727_0208) or (BT9727_0183 and pBT9727_0055 and BT9727_4231 and BT9727_2608 and BT9727_1675 and BT9727_2636 and BT9727_2953 and BT9727_0748 and BT9727_1083 and BT9727_0567 and BT9727_0177 and BT9727_3345 and BT9727_1709 and BT9727_1856 and BT9727_3344 and BT9727_0205 and BT9727_3340 and BT9727_1676 and BT9727_0822 and BT9727_0182 and BT9727_1089)

74. Uracil permease, EC 2.A.40.-.-
   H+ [extracellular space] + Uracil [extracellular space] <-> H+ [cytosol] + Uracil [cytosol]
   Genes: BT9727_3632

75. Dipeptide transport via ABC system (met-ala), EC 3.A.1.5.-
   H2O [cytosol] + ATP [cytosol] + met-L-ala-L [extracellular space] -> ADP [cytosol] + Phosphate [cytosol] + H+ [cytosol] + met-L-ala-L [cytosol]
   Genes: (BT9727_4235 and BT9727_1087 and BT9727_0209 and BT9727_0826) or (BT9727_0712 and BT9727_0174 and BT9727_0824 and BT9727_0568 and BT9727_1085 and BT9727_0207 and BT9727_2051 and BT9727_2166 and BT9727_4232) or (BT9727_1086 and BT9727_0175 and BT9727_4234 and BT9727_0571 and BT9727_0825 and BT9727_0208) or (BT9727_0183 and pBT9727_0055 and BT9727_2608 and BT9727_4231 and BT9727_1675 and BT9727_2636 and BT9727_2953 and BT9727_0748 and BT9727_1083 and BT9727_0567 and BT9727_1709 and BT9727_3345 and BT9727_0177 and BT9727_1856 and BT9727_3344 and BT9727_0205 and BT9727_3340 and BT9727_0182 and BT9727_0822 and BT9727_1676 and BT9727_1089)

76. Dipeptide transport via ABC system (gly-asn), EC 3.A.1.5.-
   H2O [cytosol] + ATP [cytosol] + gly-asn-L [extracellular space] -> ADP [cytosol] + Phosphate [cytosol] + H+ [cytosol] + gly-asn-L [cytosol]
   Genes: (BT9727_4235 and BT9727_1087 and BT9727_0209 and BT9727_0826) or (BT9727_0712 and BT9727_0174 and BT9727_0824 and BT9727_0568 and BT9727_1085 and BT9727_2051 and BT9727_0207 and BT9727_2166 and BT9727_4232) or (BT9727_1086 and BT9727_0175 and BT9727_4234 and BT9727_0571 and BT9727_0825 and BT9727_0208) or (BT9727_0183 and pBT9727_0055 and BT9727_4231 and BT9727_2608 and BT9727_1675 and BT9727_2636 and BT9727_2953 and BT9727_0748 and BT9727_1083 and BT9727_0567 and BT9727_1709 and BT9727_0177 and BT9727_3345 and BT9727_1856 and BT9727_3344 and BT9727_0205 and BT9727_3340 and BT9727_0182 and BT9727_0822 and BT9727_1676 and BT9727_1089)

77. oligopeptide-transporting ATPase, EC 3.6.3.23, 3.A.1.5.-
   H2O [cytosol] + ATP [cytosol] + Ala-His [extracellular space] -> ADP [cytosol] + Phosphate [cytosol] + H+ [cytosol] + Ala-His [cytosol]
   Genes: (BT9727_4235 and BT9727_1087 and BT9727_0209 and BT9727_0826) or (BT9727_0712 and BT9727_0174 and BT9727_0824 and BT9727_0568 and BT9727_1085 and BT9727_2051 and BT9727_0207 and BT9727_2166 and BT9727_4232) or (BT9727_1086 and BT9727_0175 and BT9727_4234 and BT9727_0571 and BT9727_0825 and BT9727_0208) or (BT9727_0183 and pBT9727_0055 and BT9727_2608 and BT9727_4231 and BT9727_1675 and BT9727_2636 and BT9727_2953 and BT9727_0748 and BT9727_1083 and BT9727_0567 and BT9727_1709 and BT9727_0177 and BT9727_3345 and BT9727_1856 and BT9727_3344 and BT9727_0205 and BT9727_3340 and BT9727_0182 and BT9727_0822 and BT9727_1676 and BT9727_1089)

78. CO2 transporter via diffusion
   CO2 [extracellular space] <-> CO2 [cytosol]

79. chlorideion transport out via diffusion
   Cl- [extracellular space] -> Cl- [cytosol]

80. transport of 4-hydroxybenzyl alcohol [extraorganism-cytosol](passive)
   4-Hydroxy-benzylalcohol [cytosol] -> 4-Hydroxy-benzylalcohol [extracellular space]

81. Copper transport via ABC system
   H2O [cytosol] + ATP [cytosol] + Cu2+ [extracellular space] -> ADP [cytosol] + Phosphate [cytosol] + Cu2+ [cytosol] + H+ [cytosol]
   Genes: BT9727_0388 and BT9727_3475

82. Copper-transporting ATPase, EC 3.6.3.-, 3.6.3.4, 3.A.3.-.-
   H2O [cytosol] + ATP [cytosol] + Cu2+ [cytosol] -> ADP [cytosol] + Phosphate [cytosol] + Cu2+ [extracellular space] + H+ [cytosol]
   Genes: BT9727_0388 and BT9727_3475

83. Mg2+-importing ATPase, EC 3.6.3.2, 7.2.2.m
   H2O [cytosol] + ATP [cytosol] + Mg [extracellular space] -> ADP [cytosol] + Phosphate [cytosol] + H+ [cytosol] + Mg [cytosol]

84. magnesium transport in/out via permease (no H+), EC 1.A.35.-.-
   Mg [cytosol] <-> Mg [extracellular space]
   Genes: BT9727_2922 and BT9727_1866 and BT9727_3825

85. EX_pro_L_e
   L-Proline [cytosol] <-> L-Proline [extracellular space]
   Genes: BT9727_2757

86. L-proline transport in via proton symport
   H+ [extracellular space] + L-Proline [extracellular space] <-> H+ [cytosol] + L-Proline [cytosol]
   Genes: BT9727_2757

Genes: BT9727_4916, BT9727_0283, BT9727_4694, BT9727_4695, BT9727_0282, BT9727_4693, BT9727_0388, BT9727_3475, BT9727_4919, BT9727_0465, BT9727_4235, BT9727_1087, BT9727_0209, BT9727_0826, BT9727_0712, BT9727_0174, BT9727_0824, BT9727_0568, BT9727_1085, BT9727_0207, BT9727_2051, BT9727_2166, BT9727_4232, BT9727_1086, BT9727_0175, BT9727_4234, BT9727_0571, BT9727_0825, BT9727_0208, BT9727_0183, pBT9727_0055, BT9727_4231, BT9727_2608, BT9727_1675, BT9727_2636, BT9727_2953, BT9727_0748, BT9727_1083, BT9727_0567, BT9727_1709, BT9727_0177, BT9727_3345, BT9727_1856, BT9727_3344, BT9727_0205, BT9727_3340, BT9727_1676, BT9727_0182, BT9727_0822, BT9727_1089, BT9727_1335, BT9727_3789, BT9727_0877, BT9727_0612, BT9727_0610, BT9727_0611, BT9727_0613, BT9727_0572, BT9727_1751, BT9727_1324, BT9727_1878, BT9727_0713, BT9727_2898, BT9727_4283, BT9727_0600, BT9727_2707, BT9727_2005, BT9727_1059, BT9727_2664, BT9727_2663, BT9727_2665, BT9727_3468, BT9727_4905, BT9727_4528, BT9727_3721, BT9727_1777, BT9727_4529, BT9727_4906, BT9727_1778, BT9727_4253, BT9727_1779, BT9727_1780, BT9727_2944, BT9727_2735, BT9727_0409, BT9727_0555, BT9727_0614, BT9727_3177, BT9727_0318, BT9727_5062, BT9727_3246, BT9727_1648, BT9727_1315, BT9727_2064, BT9727_2548, BT9727_2549, BT9727_2550, BT9727_2063, BT9727_5076, BT9727_4227, BT9727_1448, BT9727_1364, BT9727_3245, BT9727_2038, BT9727_2908, BT9727_0577, BT9727_0579, BT9727_0659, BT9727_0660, BT9727_0578, BT9727_0580, BT9727_4621, BT9727_4907, BT9727_3243, BT9727_2590, BT9727_4758, BT9727_0549, BT9727_4768, BT9727_1607, BT9727_2757, BT9727_4756, BT9727_4275, BT9727_4474, BT9727_0729, BT9727_0609, BT9727_0310, BT9727_2922, BT9727_1866, BT9727_3825, BT9727_2294, BT9727_1964, BT9727_0604, BT9727_0662, BT9727_0565, BT9727_0780, BT9727_2200, BT9727_3685, BT9727_3686, BT9727_3684, BT9727_3687, BT9727_4627, BT9727_3381, BT9727_5125, BT9727_3632, BT9727_1406, BT9727_1405, BT9727_1404

Subsystem: Transport